AGORA2 Escherichia coli KTE77: Methane metabolism
Organism: Escherichia coli KTE77
5 reactions and 8 genes.

- D-arabino-6-Phospho-hex-3-ulose <=> D-Fructose 6-phosphate in the cytosol. 6-phospho-3-hexuloisomerase (EC 5.3.1.27), encoded by (WP_000116013.1 or A1UQ_RS10095) or (WP_001149591.1 or A1UQ_RS02145). MetaNetX MNXR85335.
- alpha,beta-Dihydroxyethyl-ThDP + formaldehyde <=> glycerone + proton + Thiamine diphosphate in the cytosol. alpha,beta-Dihydroxyethyl-TPP:formaldehyde glycolaldehydetransferase, encoded by WP_000006797.1.
- formaldehyde + D-xylulose 5-phosphate(2-) <=> glycerone + Glyceraldehyde 3-phosphate in the cytosol. D-Xylulose-5-phosphate:formaldehyde glycolaldehydetransferase, encoded by WP_000006797.1.
- hydroxymethylglutathione + Nicotinamide adenine dinucleotide <=> S-formylglutathionate(1-) + proton + Nicotinamide adenine dinucleotide - reduced in the cytosol. formaldehyde dehydrogenase (EC 1.1.1, 1.1.1.284), encoded by WP_000842100.1 or A1UQ_RS18110. MetaNetX MNXR2062.
- S-(hydroxymethyl)glutathione(1-) + Nicotinamide adenine dinucleotide phosphate <=> S-formylglutathionate(1-) + proton + Nicotinamide adenine dinucleotide phosphate - reduced in the cytosol. S-(hydroxymethyl)glutathione:NADP+ oxidoreductase (EC 1.1.1.284), encoded by WP_001564510.1 or (A1UQ_RS18110 or WP_000842100.1). MetaNetX MNXR8605.

Genes: WP_000116013.1, A1UQ_RS10095, WP_001149591.1, A1UQ_RS02145, WP_000006797.1, WP_000842100.1, A1UQ_RS18110, WP_001564510.1